Folate biosynthesis in Escherichia coli O104:H4 (strain 2009EL-2071)
Subsystem of Path2Models BMID000000142597, a genome-scale metabolic model of Escherichia coli O104:H4 (strain 2009EL-2071). It holds 27 reactions and 22 genes.
The model assigns no subsystems; reactions are grouped by the KEGG pathway of their KEGG reaction, so a group may be only a fragment of its pathway. Arrows are two-way because the pipeline did not curate directions.

- H(+) + NADH(2-) + folate ⇌ dihydrofolate(2-) + NAD(+) in the intracellular. dihydrofolate:NAD+ oxidoreductase (EC 1.5.1.3), encoded by O3O_04080 or O3O_25165. KEGG R02235.
- H(+) + NADH(2-) + dihydrofolate(2-) ⇌ (6S)-5,6,7,8-tetrahydrofolate + NAD(+) in the intracellular. 5,6,7,8-tetrahydrofolate:NAD+ oxidoreductase (EC 1.5.1.3), encoded by O3O_04080 or O3O_13430 or O3O_25165. KEGG R00936.
- 2 H(+) + 2 NADH(2-) + folate ⇌ (6S)-5,6,7,8-tetrahydrofolate + 2 NAD(+) in the intracellular. 5,6,7,8-tetrahydrofolate:NAD+ oxidoreductase (EC 1.5.1.3), encoded by O3O_04080 or O3O_25165. KEGG R00937.
- H(+) + dihydrofolate(2-) + NADPH ⇌ NADP(+) + (6S)-5,6,7,8-tetrahydrofolate in the intracellular. 5,6,7,8-tetrahydrofolate:NADP+ oxidoreductase (EC 1.5.1.3), encoded by O3O_04080 or O3O_13430 or O3O_25165. KEGG R00939.
- H(+) + NADPH + folate ⇌ dihydrofolate(2-) + NADP(+) in the intracellular. dihydrofolate:NADP+ oxidoreductase (EC 1.5.1.3), encoded by O3O_04080 or O3O_25165. KEGG R02236.
- H(+) + dihydrofolate(2-) + ADP + phosphate ⇌ ATP + L-glutamate + 7,8-dihydropteroate in the intracellular. 7,8-dihydropteroate:L-glutamate ligase (ADP-forming) (EC 6.3.2.12, 6.3.2.17), encoded by O3O_17715. KEGG R02237.
- 2-Amino-4-hydroxy-6-hydroxymethyl-7,8-dihydropteridine diphosphate + 4-aminobenzoate ⇌ diphosphate(3-) + 7,8-dihydropteroate in the intracellular. 2-amino-4-hydroxy-6-hydroxymethyl-7,8-dihydropteridine-diphosphate:4-aminobenzoate 2-amino-4-hydroxydihydropteridine-6-methenyltransferase (EC 2.5.1.15), encoded by O3O_22590 or O3O_25155 or O3O_25220. KEGG R03067.
- H2O + 7,8-dihydropteroate ⇌ 4-aminobenzoate + 2-amino-6-(hydroxymethyl)-7,8-dihydropteridin-4-ol in the intracellular. 2-amino-4-hydroxy-6-hydroxymethyl-7,8-dihydropteridine:4-aminobenzoate 2-amino-4-hydroxydihydropteridine-6-methenyltransferase (EC 2.5.1.15), encoded by O3O_22590 or O3O_25155 or O3O_25220. KEGG R03066.
- H(+) + 2-Amino-4-hydroxy-6-hydroxymethyl-7,8-dihydropteridine diphosphate + AMP ⇌ ATP + 2-amino-6-(hydroxymethyl)-7,8-dihydropteridin-4-ol in the intracellular. ATP:2-amino-4-hydroxy-6-hydroxymethyl-7,8-dihydropteridine 6'-pyrophosphotransferase (EC 2.7.6.3), encoded by O3O_04530. KEGG R03503.
- 7,8-dihydroneopterin ⇌ glycolaldehyde + 2-amino-6-(hydroxymethyl)-7,8-dihydropteridin-4-ol in the intracellular. 2-amino-4-hydroxy-6-(D-erythro-1,2,3-trihydroxypropyl)-7,8-dihydropteridine glycolaldehyde-lyase (EC 4.1.2.25), encoded by O3O_21985. KEGG R03504.
- H(+) + pyruvate + 4-aminobenzoate ⇌ 4-amino-4-deoxychorismate(1-) in the intracellular. 4-amino-4-deoxychorismate pyruvate-lyase (EC 4.1.3.38), encoded by O3O_10220. KEGG R05553.
- chorismate(2-) + L-glutamine zwitterion ⇌ 4-amino-4-deoxychorismate(1-) + L-glutamate in the intracellular. chorismate:L-glutamine aminotransferase (EC 2.6.1.85), encoded by O3O_14735 or O3O_23385. KEGG R01716.
- Tetrahydrofolyl-[Glu](n) + ATP + L-glutamate ⇌ Tetrahydrofolyl-[Glu](n) + ADP + phosphate in the intracellular. Tetrahydrofolyl-[Glu](n):L-glutamate gamma-ligase (ADP-forming) (EC 6.3.2.17), encoded by O3O_17715. KEGG R04241.
- ATP + (6S)-5,6,7,8-tetrahydrofolate + L-glutamate ⇌ a tetrahydrofolate-glutamate + ADP + phosphate in the intracellular. Tetrahydrofolate:L-glutamate gamma-ligase (ADP-forming) (EC 6.3.2.17), encoded by O3O_17715. KEGG R00942.
- H2O + GTP ⇌ diphosphate(3-) + cyclic pyranopterin monophosphate hydrate in the intracellular. GTP 8,9-lyase (cyclic pyranopterin monophosphate-forming) (EC 4.1.99.18), encoded by O3O_07835 or O3O_07845. KEGG R09394.
- cyclic pyranopterin monophosphate hydrate + 2 a sulfur acceptor ⇌ Molybdopterin in the intracellular. R09395, encoded by O3O_07850 or O3O_07855. KEGG R09395.
- 2 H(+) + 2 NADPH + folate ⇌ 2 NADP(+) + (6S)-5,6,7,8-tetrahydrofolate in the intracellular. 5,6,7,8-tetrahydrofolate:NADP+ oxidoreductase (EC 1.5.1.3), encoded by O3O_04080 or O3O_25165. KEGG R00940.
- 3 H(+) + 7-cyano-7-deazaguanine + 2 NADPH ⇌ 7-ammoniomethyl-7-deazaguanine + 2 NADP(+) in the intracellular. 7-aminomethyl-7-carbaguanine:NADP+ oxidoreductase (EC 1.7.1.13), encoded by O3O_20125. KEGG R07605.
- H(+) + H2O + GTP ⇌ Formamidopyrimidine nucleoside triphosphate in the intracellular. GTP 8,9-hydrolase (EC 3.5.4.16), encoded by O3O_16955. KEGG R00428.
- H2O + Formamidopyrimidine nucleoside triphosphate ⇌ 2 H(+) + formate + triaminopyrimidine triphosphate in the intracellular. formamidopyrimidine nucleoside triphosphate amidohydrolase (EC 3.5.4.16), encoded by O3O_16955. KEGG R05046.
- H(+) + triaminopyrimidine triphosphate ⇌ 2,5-Diamino-6-(5'-triphosphoryl-3',4'-trihydroxy-2'-oxopentyl)- amino-4-oxopyrimidine in the intracellular. 2,5-Diaminopyrimidine nucleoside triphosphate mutase (EC 3.5.4.16), encoded by O3O_16955. KEGG R05048.
- H(+) + H2O + 7,8-dihydroneopterin 3'-triphosphate(4-) ⇌ 2,5-Diamino-6-(5'-triphosphoryl-3',4'-trihydroxy-2'-oxopentyl)- amino-4-oxopyrimidine in the intracellular. 2-Amino-4-hydroxy-6-(erythro-1,2,3-trihydroxypropyl) dihydropteridine triphosphate hydrolase (EC 3.5.4.16), encoded by O3O_16955. KEGG R04639.
- H(+) + H2O + 7-cyano-7-deazaguanine + ADP + phosphate ⇌ NH4(+) + ATP + 7-carboxy-7-deazaguanine in the intracellular. 7-carboxy-7-carbaguanine:ammonia ligase (ADP-forming) (EC 6.3.4.20), encoded by O3O_06030. KEGG R09978.
- H(+) + 6-carboxy-5,6,7,8-tetrahydropterin ⇌ NH4(+) + 7-carboxy-7-deazaguanine in the intracellular. 6-carboxy-5,6,7,8-tetrahydropterin ammonia-lyase (EC 4.3.99.3), encoded by O3O_20015. KEGG R10002.
- 3 H2O + 7,8-dihydroneopterin 3'-triphosphate(4-) ⇌ 2 H(+) + 3 phosphate + 7,8-dihydroneopterin in the intracellular. 2-Amino-4-hydroxy-6-(erythro-1,2,3-trihydroxypropyl) dihydropteridine triphosphate phosphohydrolase (alkaline optimum) (EC 3.1.3.1), encoded by O3O_05700. KEGG R04620.
- H(+) + triphosphate(4-) + 6-pyruvoyl-5,6,7,8-tetrahydropterin ⇌ H(+) + 7,8-dihydroneopterin 3'-triphosphate(4-) in the intracellular. 2-amino-4-hydroxy-6-(erythro-1,2,3-trihydroxypropyl) dihydropteridine triphosphate lyase (EC 4.2.3.12), encoded by O3O_19955. KEGG R04286.
- H(+) + H2O + 7,8-dihydroneopterin 3'-triphosphate(4-) ⇌ 2 H(+) + 6-carboxy-5,6,7,8-tetrahydropterin + triphosphate(4-) + acetaldehyde in the intracellular. 7,8-dihydroneopterin 3'-triphosphate acetaldehyde-lyase (6-carboxy-5,6,7,8-tetrahydropterin and triphosphate-forming) (EC 4.1.2.50), encoded by O3O_19955. KEGG R09959.